One subsystem of SRR9220113.asm1 (Gibbons-Lab/2021_microbiome_course_data), a genome-scale metabolic model of an organism or community that the file does not name: 4 reactions and 7 genes.
The model file names no subsystems; reactions are grouped by the subsystem or pathway that their identifiers have in BiGG, VMH, KEGG or MetaCyc, so a group may be only a fragment of its pathway.

reaction | equation | compartment | EC | gene rule | PMID
HPA permease | 3 Hydroxyphenylacetic acid C8H8O3 [periplasm] + H+ [periplasm] -> 3 Hydroxyphenylacetic acid C8H8O3 [cytosol] + H+ [cytosol] | several | - | k141_144_42 | -
HPA monooxygenase | 3 Hydroxyphenylacetic acid C8H8O3 + H+ + NADH + O2 -> 3-4-Dihydroxyphenylacetate + H2O + NAD+ | cytosol | 1.14.13.3, 1.14.14.9 | k141_287_127 | -
OPET decarboxylase | 5-Carboxy-2-oxohept-3-enedioate + H+ -> 2-Hydroxyhepta-2-4-dienedioate + CO2 | cytosol | - | k141_27_11 | -
Phenylacetic acid transport via outer membrane porin | Phenylacetic acid [extracellular space] <-> Phenylacetic acid [periplasm] | several | - | k141_144_25 or k141_268_20 or k141_26_21 or k141_312_1 | -

Subsystem: Aromatic Acid Breakdown